L-isoleucine biosynthesis I (from threonine) in an organism or community that the file does not name
Subsystem of L_lactis_310 (DriesClose/Validation-PaRMMoSaHN), a genome-scale metabolic model of an organism or community that the file does not name. It holds 23 reactions and 12 genes.

1. L-serine ammonia-lyase (rxn00165_c0), EC 4.3.1.19, 4.2.1.16
   L-Serine → Pyruvate + NH3  (cytosol)
   Genes: MAHDIM_04865 and MAHDIM_04870

2. pyruvate:pyruvate acetaldehydetransferase (decarboxylating) (rxn00003_c0), EC 2.2.1.6, 4.1.3.18
   H+ + 2 Pyruvate → CO2 + ALCTT  (cytosol)
   Genes: (MAHDIM_06735 or MAHDIM_06895 or MAHDIM_11745) and MAHDIM_06900

3. 2-Acetolactate pyruvate-lyase (carboxylating) (rxn02185_c0), EC 2.2.1.6, 4.1.3.18
   ALCTT + TPP ⇌ Pyruvate + 2-Hydroxyethyl-ThPP  (cytosol)
   Genes: (MAHDIM_06735 or MAHDIM_06895 or MAHDIM_11745) and MAHDIM_06900

4. pyruvate:thiamin diphosphate acetaldehydetransferase (decarboxylating) (rxn00011_c0), EC 2.2.1.6, 4.1.3.18
   H+ + Pyruvate + TPP → CO2 + 2-Hydroxyethyl-ThPP  (cytosol)
   Genes: MAHDIM_00660 and (MAHDIM_00665 or MAHDIM_06900) and (MAHDIM_06735 or MAHDIM_06895 or MAHDIM_11745)

5. (S)-2-Aceto-2-hydroxybutanoate pyruvate-lyase (carboxylating) (rxn03194_c0), EC 2.2.1.6, 4.1.3.18
   2-Hydroxyethyl-ThPP + 2-Oxobutyrate ⇌ TPP + 2-Aceto-2-hydroxybutanoate  (cytosol)
   Genes: (MAHDIM_06735 or MAHDIM_06895 or MAHDIM_11745) and MAHDIM_06900

6. (S)-2-Acetolactate pyruvate-lyase (carboxylating) (rxn15491_c0), EC 2.2.1.6, 4.1.3.18
   TPP + (2S)-2-hydroxy-2-methyl-3-oxobutanoate ⇌ Pyruvate + 2-Hydroxyethyl-ThPP  (cytosol)
   Genes: (MAHDIM_06735 or MAHDIM_06895 or MAHDIM_11745) and MAHDIM_06900

7. pyruvate:2-oxobutanoate acetaldehydetransferase (decarboxylating) (rxn08043_c0), EC 2.2.1.6, 4.1.3.18
   H+ + Pyruvate + 2-Oxobutyrate → CO2 + 2-Aceto-2-hydroxybutanoate  (cytosol)
   Genes: (MAHDIM_06735 or MAHDIM_06895 or MAHDIM_11745) and MAHDIM_06900

8. (S)-2-Aceto-2-hydroxybutanoate:NADP+ oxidoreductase (isomerizing) (rxn03436_c0), EC 1.1.1.86, 1.1.1.89
   2-Aceto-2-hydroxybutanoate ⇌ (R)-3-Hydroxy-3-methyl-2-oxopentanoate  (cytosol)
   Genes: MAHDIM_06905

9. (R)-2,3-Dihydroxy-3-methylpentanoate:NADP+ oxidoreductase (isomerizing) (rxn03435_c0), EC 1.1.1.86, 1.1.1.89
   NADP + 2,3-Dihydroxy-3-methylvalerate ⇌ H+ + NADPH + (R)-3-Hydroxy-3-methyl-2-oxopentanoate  (cytosol)
   Genes: MAHDIM_06905

10. ketol-acid reductoisomerase (2-Acetolactate) (rxn08764_c0), EC 1.1.1.86, 1.1.1.89
   H+ + NADPH + 2-Aceto-2-hydroxybutanoate ⇌ NADP + 2,3-Dihydroxy-3-methylvalerate  (cytosol)
   Genes: MAHDIM_06905

11. (R)-2,3-Dihydroxy-3-methylpentanoate hydro-lyase (rxn03437_c0), EC 4.2.1.9
   2,3-Dihydroxy-3-methylvalerate → H2O + 3MOP  (cytosol)
   Genes: MAHDIM_06890

12. L-Isoleucine:2-oxoglutarate aminotransferase (rxn01575_c0), EC 2.6.1.42
   2-Oxoglutarate + L-Isoleucine ⇌ L-Glutamate + 3MOP  (cytosol)
   Genes: MAHDIM_07335

13. L-Leucine:2-oxoglutarate aminotransferase (rxn00806_c0), EC 2.6.1.42
   2-Oxoglutarate + L-Leucine ⇌ L-Glutamate + 4MOP  (cytosol)
   Genes: MAHDIM_07335

14. L-Valine:2-oxoglutarate aminotransferase (rxn00903_c0), EC 2.6.1.42
   2-Oxoglutarate + L-Valine ⇌ L-Glutamate + 3-Methyl-2-oxobutanoate  (cytosol)
   Genes: MAHDIM_07335

15. dihydroxy-acid dehydratase (2,3-dihydroxy-3-methylpentanoate) (rxn09889_c0), EC 4.2.1.9
   2,3-Dihydroxy-3-methylvalerate → H2O + (R)-2-Oxo-3-methylpentanoate  (cytosol)
   Genes: MAHDIM_06890

16. pyruvate:pyruvate acetaldehydetransferase (decarboxylating) (rxn15021_c0), EC 2.2.1.6, 4.1.3.18
   H+ + 2 Pyruvate → CO2 + (2S)-2-hydroxy-2-methyl-3-oxobutanoate  (cytosol)
   Genes: (MAHDIM_06735 or MAHDIM_06895 or MAHDIM_11745) and MAHDIM_06900

17. (R)-2,3-Dihydroxy-3-methylbutanoate:NADP+ oxidoreductase (isomerizing) (rxn15466_c0), EC 1.1.1.86, 1.1.1.89
   NADP + (2R)-2,3-dihydroxy-3-methylbutanoate ⇌ H+ + NADPH + (2S)-2-hydroxy-2-methyl-3-oxobutanoate  (cytosol)
   Genes: MAHDIM_06905

18. (S)-2-Acetolactate methylmutase (rxn15511_c0), EC 1.1.1.86, 1.1.1.89
   (2S)-2-hydroxy-2-methyl-3-oxobutanoate ⇌ 2-Oxo-3-hydroxyisovalerate  (cytosol)
   Genes: MAHDIM_06905

19. (R)-2,3-Dihydroxy-3-methylbutanoate:NADP+ oxidoreductase (isomerizing) (rxn03068_c0), EC 1.1.1.86, 1.1.1.89
   NADP + 2,3-Dihydroxy-isovalerate ⇌ H+ + NADPH + 2-Oxo-3-hydroxyisovalerate  (cytosol)
   Genes: MAHDIM_06905

20. 2,3-Dihydroxy-3-methylbutanoate:NADP+ oxidoreductase (isomerizing) (rxn02186_c0), EC 1.1.1.86, 1.1.1.89
   H+ + ALCTT + NADPH → NADP + 2,3-Dihydroxy-isovalerate  (cytosol)
   Genes: MAHDIM_06905

21. 2,3-Dihydroxy-3-methylbutanoate hydro-lyase (rxn00898_c0), EC 4.2.1.9
   2,3-Dihydroxy-isovalerate → H2O + 3-Methyl-2-oxobutanoate  (cytosol)
   Genes: MAHDIM_06890

22. L-threonine ammonia-lyase (2-oxobutanoate-forming) (rxn00737_c0), EC 4.3.1.19, 4.2.1.16
   L-Threonine → NH3 + 2-Oxobutyrate  (cytosol)
   Genes: MAHDIM_06910

23. (R)-2,3-Dihydroxy-3-methylbutanoate hydro-lyase (rxn15467_c0), EC 4.2.1.9
   (2R)-2,3-dihydroxy-3-methylbutanoate → H2O + 3-Methyl-2-oxobutanoate  (cytosol)
   Genes: MAHDIM_06890

Genes: MAHDIM_06735, MAHDIM_06895, MAHDIM_11745, MAHDIM_06900, MAHDIM_00660, MAHDIM_00665, MAHDIM_04865, MAHDIM_04870, MAHDIM_06910, MAHDIM_07335, MAHDIM_06890, MAHDIM_06905